A KEGG organism pathway
Organism: Bifidobacterium longum subsp. longum JDM301 (Prokaryotes > Bacteria > Actinomycetota > Bifidobacterium)
Projected from a reference pathway through KEGG orthologs, so not all of it need apply to this organism.

## Reaction sequence 1
Step 1: L-Aspartate => 4-Phospho-L-aspartate. ATP + L-Aspartate <=> ADP + 4-Phospho-L-aspartate (R00480, EC 2.7.2.4). Catalysed by aspartate kinase: BLJ_0147.
Step 2: 4-Phospho-L-aspartate => L-Aspartate 4-semialdehyde. L-Aspartate 4-semialdehyde + Orthophosphate + NADP+ <=> 4-Phospho-L-aspartate + NADPH + H+ (R02291, EC 1.2.1.11). Catalysed by aspartate-semialdehyde dehydrogenase: BLJ_0149.
Step 3: L-Aspartate 4-semialdehyde <=> L-Homoserine. L-Homoserine + NAD+ <=> L-Aspartate 4-semialdehyde + NADH + H+ (R01773, EC 1.1.1.3). Catalysed by homoserine dehydrogenase: BLJ_1842. Alternatively: L-Homoserine + NADP+ <=> L-Aspartate 4-semialdehyde + NADPH + H+ (R01775, EC 1.1.1.3). Catalysed by homoserine dehydrogenase: BLJ_1842.
Step 4: L-Homoserine => O-Phospho-L-homoserine. ATP + L-Homoserine <=> ADP + O-Phospho-L-homoserine (R01771, EC 2.7.1.39). Catalysed by homoserine kinase: BLJ_1841.
Step 5: O-Phospho-L-homoserine => L-Threonine. O-Phospho-L-homoserine + H2O <=> L-Threonine + Orthophosphate (R01466, EC 4.2.3.1). Catalysed by threonine synthase: BLJ_0670.

## Reaction sequence 2
Step 1: 3-Phospho-D-glycerate <=> 3-Phosphonooxypyruvate. 3-Phospho-D-glycerate + NAD+ <=> 3-Phosphonooxypyruvate + NADH + H+ (R01513, EC 1.1.1.95). Catalysed by D-3-phosphoglycerate dehydrogenase / 2-oxoglutarate reductase: BLJ_1306.
Step 2: 3-Phosphonooxypyruvate <=> O-Phospho-L-serine. O-Phospho-L-serine + 2-Oxoglutarate <=> 3-Phosphonooxypyruvate + L-Glutamate (R04173, EC 2.6.1.52). Catalysed by phosphoserine aminotransferase: BLJ_1664.
Step 3: O-Phospho-L-serine => L-Serine. O-Phospho-L-serine + H2O <=> L-Serine + Orthophosphate (R00582, EC 3.1.3.3). Catalysed by phosphoserine phosphatase: BLJ_1500.

## Further reactions
* Glycine <=> L-Serine. 5,10-Methylenetetrahydrofolate + Glycine + H2O <=> Tetrahydrofolate + L-Serine (R00945, EC 2.1.2.1). Catalysed by glycine hydroxymethyltransferase: BLJ_0671.
* L-Serine => Pyruvate. L-Serine <=> Pyruvate + Ammonia (R00220, EC 4.3.1.17, 4.3.1.19). Catalysed by L-serine dehydratase: BLJ_0690; threonine dehydratase: BLJ_1988.
* L-Serine + L-Homocysteine => L-Cystathionine. L-Serine + L-Homocysteine <=> L-Cystathionine + H2O (R01290, EC 4.2.1.22). Catalysed by cystathionine beta-synthase: BLJ_0532.
* Dihydrolipoylprotein => Lipoylprotein. Dihydrolipoylprotein + NAD+ <=> Lipoylprotein + NADH + H+ (R03815, EC 1.8.1.4). Catalysed by dihydrolipoyl dehydrogenase: BLJ_0626.
* L-Threonine <=> Glycine. L-Threonine <=> Glycine + Acetaldehyde (R00751, EC 4.1.2.48). Catalysed by threonine aldolase: BLJ_0590.
* Glycine <=> L-Allothreonine. L-Allothreonine <=> Glycine + Acetaldehyde (R06171, EC 4.1.2.48). Catalysed by threonine aldolase: BLJ_0590.
* L-Threonine => 2-Oxobutanoate. L-Threonine <=> 2-Oxobutanoate + Ammonia (R00996, EC 4.3.1.19). Catalysed by threonine dehydratase: BLJ_1988.
* L-Serine => L-Cysteine. L-Serine + Hydrogen sulfide <=> L-Cysteine + H2O (R00891, EC 4.2.1.22). Catalysed by cystathionine beta-synthase: BLJ_0532.
* L-Serine => L-Tryptophan. L-Serine + Indoleglycerol phosphate <=> L-Tryptophan + D-Glyceraldehyde 3-phosphate + H2O (R02722, EC 4.2.1.20). Catalysed by tryptophan synthase alpha chain: trpA (BLJ_1014); tryptophan synthase beta chain: BLJ_1013.
* D-Glycerate => 2-Phospho-D-glycerate. D-Glycerate + ATP <=> 2-Phospho-D-glycerate + ADP (R08572, EC 2.7.1.165). Catalysed by glycerate 2-kinase: BLJ_0907.
* 2-Phospho-D-glycerate <=> 3-Phospho-D-glycerate (R01518, EC 5.4.2.11). Catalysed by 2,3-bisphosphoglycerate-dependent phosphoglycerate mutase: BLJ_1139, BLJ_1668.

## Other genes on the map
* BLJ_0443: glycine cleavage system H protein [K02437]

Name of this pathway: Glycine, serine and threonine metabolism - Bifidobacterium longum subsp. longum JDM301
KEGG pathway bll00260
Class: Metabolism > Amino acid metabolism

Serine is derived from 3-phospho-D-glycerate, an intermediate of glycolysis, and glycine is derived from serine. Threonine is an essential amino acid, which animals cannot synthesize. In bacteria and plants, threonine is derived from aspartate.

## Modules complete in this genome
* Serine biosynthesis, glycerate-3P => serine (M00020)
* Threonine biosynthesis, aspartate => homoserine => threonine (M00018)
